Triacylglycerol synthesis in Homo sapiens
Subsystem of GeneralModelUpdatedV2 (HelikarLab/COMO), a genome-scale metabolic model of Homo sapiens. It holds 9 reactions and 21 genes.

- R Total Coenzyme A + Glycerol 3-Phosphate → 2 H+ + CoA + Lysophosphatidic Acid in the cytosol. Glycerol-3-Phosphate Acyltransferase (EC 2.3.1.15), encoded by GPAM or MBOAT2.
- 2 H+ + R Total 2 Coenzyme A + Lysophosphatidic Acid → CoA + Phosphatidate in the cytosol. 1-Acylglycerol-3-Phosphate O-Acyltransferase 1 (EC 2.3.1.51), encoded by AGPAT2 or GPAT4 or AGPAT4 or AGPAT3 or AGPAT5 or AGPAT1 or MBOAT2. FULLR corresponds to acyl/R groups in texts. NJ
- H2O + Phosphatidate → Orthophosphate + Diglyceride in the cytosol. Phosphatidic Acid Phosphatase (EC 3.1.3.4), encoded by PLPP2 or PLPP1 or PLPP3. carbonyl and extra H balanced in R group NJ
- R Total 3 Coenzyme A + Diglyceride → CoA + Triglyceride in the cytosol. Diacylglycerol Acyltransferase (EC 1.14.19.1), encoded by DGAT1 or DGAT2. PMID 11481335. FULLR corresponds to acyl/R groups in texts. NJ
- H2O + Triglyceride → H+ + R Total 3 Position + Diglyceride in the cytosol. Lipase (EC 3.1.1.3), encoded by LPL or LIPC or CEL or PNPLA3. PMID 1969408. carbonyl and extra H accounted for in R group NJ
- H2O + Diglyceride → H+ + R Total + Monoacylglycerol 2 in the cytosol. Lipase (EC 3.1.1.3), encoded by LPL or CEL. PMID 1969408. FULLR corresponds to acyl/R groups in texts. NJ
- H2O + Monoacylglycerol 2 → H+ + R Total 2 Position + Glycerol in the cytosol. Lipase (EC 3.1.1.23), encoded by MGLL. PMID 9495531.
- R Total Coenzyme A + Monoacylglycerol 2 → CoA + Diglyceride in the cytosol. Monoacylglycerol Acyltransferase (EC 3.2.1.113), encoded by MOGAT1 or MOGAT2. FULLR corresponds to acyl/R groups in texts. NJ
- H2O + Phosphatidylglycerol → H+ + 1 Acyl Phosphoglycerol + R Total 2 Position in the extracellular space. Phospholipase (EC 2.3.1.21), encoded by PLA2G3. PMID 10713052. FULLR corresponds to acyl/R groups in texts. NJ